# Phosphatidylethanolamine Biosynthesis PE(20:2(11Z,14Z)/22:2(13Z,16Z)) (SMP0082562, PW083580)

Organism: Bos taurus
Category: Metabolite Pathway / Metabolic
Propagated by homology from SMP0015483

## Description
Phosphatidylethanolamines (PE) are a class of phospholipids that incorporate a phosphoric acid headgroup into a diacylglycerol backbone. They are the second most abundant phospholipid in eukaryotic cell membranes, and contrary to phosphatidylcholine, it is concentrated with phosphatidylserine in the cell membrane's inner leaflet. In the visualization, all enzymes that are dark green in colour are membrane-localized. The first pathway synthesizes phosphatidylethanolamine from ethanolamine via the Kennedy pathway. First, the cytosol-localized enzyme choline/ethanolamine kinase catalyzes the conversion of choline into phosphocholine. Second, choline-phosphate cytidylyltransferase, localized to the endoplasmic reticulum membrane, catalyzes the conversion of phosphocholine to CDP-choline. Last, choline/ethanolaminephosphotransferase catalyzes phosphatidylcholine biosynthesis from CDP-choline. It requires either magnesium or manganese ions as cofactors. Phosphatidylethanolamine is also synthesized from phosphatidylserine at the mitochondrial inner membrane by phosphatidylserine decarboxylase. Phosphatidylserine, itself, is synthesized using a base-exchange reaction with phosphatidylcholine. This reaction is catalyzed by phosphatidylserine synthase which is located in the endoplasmic reticulum membrane.

## Reactions and transport
1. PC(20:2(11Z,14Z)/22:2(13Z,16Z)) + L-Serine => PS(20:2(11Z,14Z)/22:2(13Z,16Z)) + Choline; catalyst: Phosphatidylserine synthase 1 (PTDSS1); EC 2.7.8.-
2. Transport: PS(20:2(11Z,14Z)/22:2(13Z,16Z)) [Endoplasmic Reticulum Membrane] => PS(20:2(11Z,14Z)/22:2(13Z,16Z)) [Mitochondrial Inner Membrane]
3. PS(20:2(11Z,14Z)/22:2(13Z,16Z)) => PE(20:2(11Z,14Z)/22:2(13Z,16Z)) + Carbon dioxide; catalyst: Phosphatidylserine decarboxylase proenzyme, mitochondrial (PISD)
4. Transport: PE(20:2(11Z,14Z)/22:2(13Z,16Z)) [Endoplasmic Reticulum Membrane] => PE(20:2(11Z,14Z)/22:2(13Z,16Z)) [Mitochondrial Inner Membrane]
5. Ethanolamine + Adenosine triphosphate => Adenosine diphosphate + Hydrogen Ion + O-Phosphoethanolamine; catalyst: Choline kinase alpha (CHKA); EC 2.7.1.82
6. Cytidine triphosphate + O-Phosphoethanolamine => CDP-Ethanolamine + Pyrophosphate; catalyst: Ethanolamine-phosphate cytidylyltransferase (PCYT2); EC 2.7.7.14
7. DG(20:2(11Z,14Z)/22:2(13Z,16Z)/0:0) + CDP-Ethanolamine => Cytidine monophosphate + PE(20:2(11Z,14Z)/22:2(13Z,16Z)); catalyst: Ethanolaminephosphotransferase 1 (SELENOI)

## Linked pathways
Phosphatidylcholine Biosynthesis via PC(20:2(11Z,14Z)/22:2(13Z,16Z))

## Proteins
Phosphatidylserine decarboxylase proenzyme, mitochondrial (PISD, Q58DH2); Ethanolamine-phosphate cytidylyltransferase (PCYT2, Q5EA75); Choline kinase alpha (CHKA, F1MI39); Phosphatidylserine synthase 1 (PTDSS1, Q2KHY9); Ethanolaminephosphotransferase 1 (SELENOI, Q17QM4)

## Metabolites
Adenosine diphosphate; Adenosine triphosphate; CDP-Ethanolamine; Carbon dioxide; Choline; Cytidine monophosphate; Cytidine triphosphate; DG(20:2(11Z,14Z)/22:2(13Z,16Z)/0:0); Ethanolamine; Hydrogen Ion; L-Serine; O-Phosphoethanolamine; PC(20:2(11Z,14Z)/22:2(13Z,16Z)); PE(20:2(11Z,14Z)/22:2(13Z,16Z)); PS(20:2(11Z,14Z)/22:2(13Z,16Z)); Pyrophosphate

## References
PMID 19393038, PMID 16305752, PMID 6859873